A KEGG organism pathway
Organism: Thermosulfuriphilus ammonigenes (Prokaryotes > Bacteria > Thermodesulfobacteriota > Thermosulfuriphilus) (part 2 of 2)
The steps and any description are KEGG's general ones. This genome's genes are matched to them by orthology.

[Further reactions]
Citrate <=> cis-Aconitate. Citrate <=> cis-Aconitate + H2O (R01325, EC 4.2.1.3). Catalysed by aconitate hydratase A / 2-methylisocitrate dehydratase: G4V39_09360.
cis-Aconitate <=> Isocitrate. Isocitrate <=> cis-Aconitate + H2O (R01900, EC 4.2.1.3). Catalysed by aconitate hydratase A / 2-methylisocitrate dehydratase: G4V39_09360.
(S)-Malate <=> Oxaloacetate. (S)-Malate + NAD+ <=> Oxaloacetate + NADH + H+ (R00342, EC 1.1.1.37). Catalysed by malate dehydrogenase: mdh (G4V39_07805).
Chorismate <=> Prephenate (R01715, EC 5.4.99.5). Catalysed by chorismate mutase / prephenate dehydratase: pheA (G4V39_01170).
Prephenate <=> Phenylpyruvate. Prephenate <=> Phenylpyruvate + H2O + CO2 (R01373, EC 4.2.1.51). Catalysed by chorismate mutase / prephenate dehydratase: pheA.
Phenylpyruvate <=> L-Phenylalanine. L-Phenylalanine + 2-Oxoglutarate <=> Phenylpyruvate + L-Glutamate (R00694, EC 2.6.1.1, 2.6.1.9). Catalysed by aspartate aminotransferase: G4V39_01855; histidinol-phosphate aminotransferase: G4V39_10850; aspartate aminotransferase: G4V39_09045.
L-Arogenate <=> L-Phenylalanine. L-Arogenate <=> L-Phenylalanine + H2O + CO2 (R00691, EC 4.2.1.51). Catalysed by chorismate mutase / prephenate dehydratase: pheA.
trans,trans-Farnesyl diphosphate <=> di-trans,poly-cis-Undecaprenyl diphosphate. trans,trans-Farnesyl diphosphate + 8 Isopentenyl diphosphate <=> di-trans,poly-cis-Undecaprenyl diphosphate + 8 Diphosphate (R06447, EC 2.5.1.31). Catalysed by undecaprenyl diphosphate synthase: G4V39_08040.
trans,trans-Farnesyl diphosphate <=> all-trans-Octaprenyl diphosphate. trans,trans-Farnesyl diphosphate + 5 Isopentenyl diphosphate <=> all-trans-Octaprenyl diphosphate + 5 Diphosphate (R09248, EC 2.5.1.90). Catalysed by octaprenyl-diphosphate synthase: G4V39_04585.
Acyl-carrier protein + Malonyl-CoA <=> Malonyl-[acyl-carrier protein]. Malonyl-CoA + Acyl-carrier protein <=> CoA + Malonyl-[acyl-carrier protein] (R01626, EC 2.3.1.39). Catalysed by [acyl-carrier-protein] S-malonyltransferase: fabD (G4V39_06585).
Acetyl-CoA <=> Malonyl-CoA. ATP + Acetyl-CoA + HCO3- <=> ADP + Orthophosphate + Malonyl-CoA (R00742, EC 6.4.1.2). Catalysed by acetyl-CoA carboxylase carboxyl transferase subunit alpha: G4V39_01005.
Acetate <=> Acetyl-CoA. ATP + Acetate + CoA <=> AMP + Diphosphate + Acetyl-CoA (R00235, EC 6.2.1.1). Catalysed by acetyl-CoA synthetase: acs (G4V39_02535).
Malonyl-CoA <=> Dodecanoyl-[acyl-carrier protein]. Malonyl-CoA + Acetyl-CoA <=> Dodecanoyl-[acyl-carrier protein] (R11671). Catalysed by 3-oxoacyl-[acyl-carrier protein] reductase: fabG (G4V39_07895); [acyl-carrier-protein] S-malonyltransferase: fabD.
L-Aspartate <=> Oxaloacetate. L-Aspartate + 2-Oxoglutarate <=> Oxaloacetate + L-Glutamate (R00355, EC 2.6.1.1). Catalysed by aspartate aminotransferase: G4V39_01855; aspartate aminotransferase: G4V39_09045.
Oxaloacetate <=> Phosphoenolpyruvate. ATP + Oxaloacetate <=> ADP + Phosphoenolpyruvate + CO2 (R00341, EC 4.1.1.49). Catalysed by phosphoenolpyruvate carboxykinase (ATP): G4V39_06240.
Pyruvate <=> Phosphoenolpyruvate. ATP + Pyruvate + H2O <=> AMP + Phosphoenolpyruvate + Orthophosphate (R00199, EC 2.7.9.2). Catalysed by pyruvate, water dikinase: ppsA (G4V39_04710), G4V39_08595, G4V39_08620, G4V39_08630.
Pyruvate <=> Phosphoenolpyruvate. ATP + Pyruvate <=> ADP + Phosphoenolpyruvate (R00200, EC 2.7.1.40). Catalysed by pyruvate kinase: pyk (G4V39_03785).
Pyruvate <=> Acetyl-CoA. 2 Reduced ferredoxin + Acetyl-CoA + CO2 + 2 H+ <=> 2 Oxidized ferredoxin + Pyruvate + CoA (R01196, EC 1.2.7.1, 1.2.7.11). Catalysed by pyruvate ferredoxin oxidoreductase alpha subunit: porA (G4V39_08380); pyruvate ferredoxin oxidoreductase beta subunit: G4V39_08385; pyruvate ferredoxin oxidoreductase delta subunit: G4V39_08375; pyruvate ferredoxin oxidoreductase gamma subunit: G4V39_08370; 2-oxoglutarate/2-oxoacid ferredoxin oxidoreductase subunit alpha: G4V39_04010; 2-oxoglutarate/2-oxoacid ferredoxin oxidoreductase subunit beta: G4V39_04005.
4-Coumarate <=> 4-Hydroxystyrene. 4-Coumarate <=> 4-Hydroxystyrene + CO2 (R02952, EC 4.1.1.102). Catalysed by flavin prenyltransferase: G4V39_03335.
Sinapyl alcohol <=> Syringyl lignin (R03919, EC 1.11.1.21). Catalysed by catalase-peroxidase: katG (G4V39_02235).
L-Tyrosine <=> 3-(4-Hydroxyphenyl)pyruvate. L-Tyrosine + 2-Oxoglutarate <=> 3-(4-Hydroxyphenyl)pyruvate + L-Glutamate (R00734, EC 2.6.1.1, 2.6.1.9). Catalysed by aspartate aminotransferase: G4V39_01855; histidinol-phosphate aminotransferase: G4V39_10850; aspartate aminotransferase: G4V39_09045.
Coniferyl alcohol <=> Guaiacyl lignin (R02596, EC 1.11.1.21). Catalysed by catalase-peroxidase: katG.
4-Coumaryl alcohol <=> p-Hydroxyphenyl lignin (R04007, EC 1.11.1.21). Catalysed by catalase-peroxidase: katG.
Dimethylallyl diphosphate <=> tRNA containing 6-isopentenyladenosine. Dimethylallyl diphosphate + tRNA adenine <=> Diphosphate + tRNA containing 6-isopentenyladenosine (R01122, EC 2.5.1.75). Catalysed by tRNA dimethylallyltransferase: miaA (G4V39_03520).
Chorismate <=> 3-[(1-Carboxyvinyl)oxy]benzoate. Chorismate <=> 3-[(1-Carboxyvinyl)oxy]benzoate + H2O (R10666, EC 4.2.1.151). Catalysed by chorismate dehydratase: G4V39_03350.
3-[(1-Carboxyvinyl)oxy]benzoate <=> 6-Amino-6-deoxyfutalosine. S-Adenosyl-L-methionine + 3-[(1-Carboxyvinyl)oxy]benzoate + H2O <=> 6-Amino-6-deoxyfutalosine + L-Methionine + HCO3- (R10667, EC 2.5.1.120). Catalysed by aminodeoxyfutalosine synthase: mqnE (G4V39_03365).
Dehypoxanthine futalosine <=> Cyclic dehypoxanthine futalosine. Dehypoxanthine futalosine + S-Adenosyl-L-methionine <=> Cyclic dehypoxanthine futalosine + 5'-Deoxyadenosine + L-Methionine (R08588, EC 1.21.98.1). Catalysed by cyclic dehypoxanthinyl futalosine synthase: mqnC (G4V39_03360).
Cyclic dehypoxanthine futalosine <=> 1,4-Dihydroxy-6-naphthoate. Cyclic dehypoxanthine futalosine <=> 1,4-Dihydroxy-6-naphthoate + Glycerone (R08589, EC 4.1.99.29). Catalysed by 5,8-dihydroxy-2-naphthoate synthase: G4V39_08440.
6-Amino-6-deoxyfutalosine <=> Futalosine. 6-Amino-6-deoxyfutalosine + H2O <=> Futalosine + Ammonia (R10695, EC 3.5.4.40). Catalysed by aminodeoxyfutalosine deaminase: G4V39_03355.
Futalosine <=> Dehypoxanthine futalosine. Futalosine + H2O <=> Dehypoxanthine futalosine + Hypoxanthine (R08587, EC 3.2.2.26). Catalysed by futalosine hydrolase: mqnB (G4V39_08435).
L-Valine <=> 3-Methyl-2-oxobutanoic acid. L-Valine + Pyruvate <=> 3-Methyl-2-oxobutanoic acid + L-Alanine (R01215, EC 2.6.1.66). Catalysed by alanine-synthesizing transaminase: G4V39_05940.
2-Oxoglutarate <=> Succinyl-CoA. 2 Reduced ferredoxin + Succinyl-CoA + CO2 + 2 H+ <=> 2 Oxidized ferredoxin + 2-Oxoglutarate + CoA (R01197, EC 1.2.7.11, 1.2.7.3). Catalysed by 2-oxoglutarate/2-oxoacid ferredoxin oxidoreductase subunit alpha: G4V39_04010; 2-oxoglutarate/2-oxoacid ferredoxin oxidoreductase subunit beta: G4V39_04005.
L-Glutamate <=> L-Glutamyl 5-phosphate. ATP + L-Glutamate <=> ADP + L-Glutamyl 5-phosphate (R00239, EC 2.7.2.11). Catalysed by glutamate 5-kinase: proB (G4V39_09755).
L-Glutamate <=> N-Acetyl-L-glutamate. Acetyl-CoA + L-Glutamate <=> CoA + N-Acetyl-L-glutamate (R00259, EC 2.3.1.1). Catalysed by amino-acid N-acetyltransferase: G4V39_06330; glutamate N-acetyltransferase / amino-acid N-acetyltransferase: argJ (G4V39_06315).
N-Acetyl-L-glutamate <=> N-Acetyl-L-glutamate 5-phosphate. ATP + N-Acetyl-L-glutamate <=> ADP + N-Acetyl-L-glutamate 5-phosphate (R02649, EC 2.7.2.8). Catalysed by acetylglutamate kinase: argB (G4V39_08655).
Protoporphyrin <=> Magnesium protoporphyrin. ATP + Protoporphyrin + Magnesium cation + H2O <=> ADP + Orthophosphate + Magnesium protoporphyrin + 2 H+ (R03877, EC 6.6.1.1). Catalysed by magnesium chelatase subunit D: G4V39_04015; magnesium chelatase subunit I: G4V39_04020.
13(1)-Oxo-magnesium-protoporphyrin IX 13-monomethyl ester <=> Divinylprotochlorophyllide. 13(1)-Oxo-magnesium-protoporphyrin IX 13-monomethyl ester + S-Adenosyl-L-methionine <=> Divinylprotochlorophyllide + 5'-Deoxyadenosine + L-Methionine (R06270, EC 1.21.98.3). Catalysed by anaerobic magnesium-protoporphyrin IX monomethyl ester cyclase: G4V39_05295.
13(1)-Hydroxy-magnesium-protoporphyrin IX 13-monomethyl ester <=> 13(1)-Oxo-magnesium-protoporphyrin IX 13-monomethyl ester. 13(1)-Hydroxy-magnesium-protoporphyrin IX 13-monomethyl ester + S-Adenosyl-L-methionine <=> 13(1)-Oxo-magnesium-protoporphyrin IX 13-monomethyl ester + 5'-Deoxyadenosine + L-Methionine (R06269, EC 1.21.98.3). Catalysed by anaerobic magnesium-protoporphyrin IX monomethyl ester cyclase: G4V39_05295.
Magnesium protoporphyrin monomethyl ester <=> 13(1)-Hydroxy-magnesium-protoporphyrin IX 13-monomethyl ester. Magnesium protoporphyrin monomethyl ester + S-Adenosyl-L-methionine + H2O <=> 13(1)-Hydroxy-magnesium-protoporphyrin IX 13-monomethyl ester + 5'-Deoxyadenosine + L-Methionine (R06268, EC 1.21.98.3). Catalysed by anaerobic magnesium-protoporphyrin IX monomethyl ester cyclase: G4V39_05295.
3-Phospho-D-glycerate <=> 3-Phospho-D-glyceroyl phosphate. ATP + 3-Phospho-D-glycerate <=> ADP + 3-Phospho-D-glyceroyl phosphate (R01512, EC 2.7.2.3). Catalysed by phosphoglycerate kinase: G4V39_05410.
3-Phospho-D-glycerate <=> 3-Phosphonooxypyruvate. 3-Phospho-D-glycerate + NAD+ <=> 3-Phosphonooxypyruvate + NADH + H+ (R01513, EC 1.1.1.95). Catalysed by D-3-phosphoglycerate dehydrogenase / 2-oxoglutarate reductase: G4V39_05910.
2-(2'-Methylthio)ethylmalic acid <=> 3-(2'-Methylthio)ethylmalic acid (R08620, EC 4.2.1.170). Catalysed by 3-isopropylmalate/(R)-2-methylmalate dehydratase large subunit: leuC.
2-Oxo-5-methylthiopentanoic acid <=> Homomethionine. 2-Oxo-5-methylthiopentanoic acid + L-Amino acid <=> Homomethionine + 2-Oxo acid (R08622, EC 2.6.1.-). Catalysed by branched-chain amino acid aminotransferase: G4V39_00320.
2-Phospho-D-glycerate <=> Phosphoenolpyruvate. 2-Phospho-D-glycerate <=> Phosphoenolpyruvate + H2O (R00658, EC 4.2.1.11). Catalysed by enolase 1/2/3: eno (G4V39_01905).
2-Phospho-D-glycerate <=> 3-Phospho-D-glycerate (R01518, EC 5.4.2.11, 5.4.2.12). Catalysed by 2,3-bisphosphoglycerate-dependent phosphoglycerate mutase: G4V39_05085; 2,3-bisphosphoglycerate-independent phosphoglycerate mutase: G4V39_05745; 2,3-bisphosphoglycerate-independent phosphoglycerate mutase: G4V39_06825, apgM (G4V39_07095).
Ammonia <=> L-Glutamine. L-Glutamine + H2O <=> L-Glutamate + Ammonia (R00256, EC 3.5.1.2, 6.3.5.5). Catalysed by carbamoyl-phosphate synthase large subunit: carB; carbamoyl-phosphate synthase small subunit: carA; phosphoribosylformylglycinamidine synthase subunit PurQ / glutaminase: G4V39_02545.
L-Proline <=> (S)-1-Pyrroline-5-carboxylate. L-Proline + NAD+ <=> (S)-1-Pyrroline-5-carboxylate + NADH + H+ (R01248, EC 1.5.1.2). Catalysed by pyrroline-5-carboxylate reductase: proC (G4V39_02980).
L-Proline <=> (S)-1-Pyrroline-5-carboxylate. L-Proline + NADP+ <=> (S)-1-Pyrroline-5-carboxylate + NADPH + H+ (R01251, EC 1.5.1.2). Catalysed by pyrroline-5-carboxylate reductase: proC.
CDP-diacylglycerol <=> Phosphatidylserine. CDP-diacylglycerol + L-Serine <=> CMP + Phosphatidylserine (R01800, EC 2.7.8.8). Catalysed by CDP-diacylglycerol---serine O-phosphatidyltransferase: pssA (G4V39_01265).
Phosphatidylserine <=> Phosphatidylethanolamine. Phosphatidylserine <=> Phosphatidylethanolamine + CO2 (R02055, EC 4.1.1.65). Catalysed by phosphatidylserine decarboxylase: G4V39_01260.
Phosphatidate <=> CDP-diacylglycerol. CTP + Phosphatidate <=> Diphosphate + CDP-diacylglycerol (R01799, EC 2.7.7.41). Catalysed by phosphatidate cytidylyltransferase: G4V39_08035, G4V39_10700.
Phosphatidate <=> 1-Acyl-sn-glycerol 3-phosphate. Phosphatidate + CoA <=> 1-Acyl-sn-glycerol 3-phosphate + Acyl-CoA (R02241, EC 2.3.1.51). Catalysed by 1-acyl-sn-glycerol-3-phosphate acyltransferase: G4V39_02605.
ADP <=> ATP. ATP + NDP <=> ADP + Nucleoside triphosphate (R00331, EC 2.7.4.6). Catalysed by nucleoside-diphosphate kinase: ndk (G4V39_04375).
L-Glutamate 5-semialdehyde <=> L-Glutamyl 5-phosphate. L-Glutamate 5-semialdehyde + Orthophosphate + NADP+ <=> L-Glutamyl 5-phosphate + NADPH + H+ (R03313, EC 1.2.1.41). Catalysed by glutamate-5-semialdehyde dehydrogenase: G4V39_08355.
N-Acetyl-L-glutamate 5-semialdehyde <=> N-Acetyl-L-glutamate 5-phosphate. N-Acetyl-L-glutamate 5-semialdehyde + Orthophosphate + NADP+ <=> N-Acetyl-L-glutamate 5-phosphate + NADPH + H+ (R03443, EC 1.2.1.38). Catalysed by N-acetyl-gamma-glutamyl-phosphate reductase: G4V39_01865.
S-Adenosylmethioninamine + Putrescine <=> Spermidine. S-Adenosylmethioninamine + Putrescine <=> 5'-Methylthioadenosine + Spermidine (R01920, EC 2.5.1.16). Catalysed by spermidine synthase: speE (G4V39_03910), G4V39_10475.
sn-Glycerol 3-phosphate <=> Glycerone phosphate. sn-Glycerol 3-phosphate + NAD+ <=> Glycerone phosphate + NADH + H+ (R00842, EC 1.1.1.94). Catalysed by glycerol-3-phosphate dehydrogenase (NAD(P)+): G4V39_04135.
sn-Glycerol 3-phosphate <=> Glycerone phosphate. sn-Glycerol 3-phosphate + NADP+ <=> Glycerone phosphate + NADPH + H+ (R00844, EC 1.1.1.94). Catalysed by glycerol-3-phosphate dehydrogenase (NAD(P)+): G4V39_04135.
sn-Glycerol 3-phosphate <=> 1-Acyl-sn-glycerol 3-phosphate. Acyl phosphate + sn-Glycerol 3-phosphate <=> 1-Acyl-sn-glycerol 3-phosphate + Orthophosphate (R12241, EC 2.3.1.275). Catalysed by acyl phosphate:glycerol-3-phosphate acyltransferase: plsY (G4V39_06545).
D-Ribulose 5-phosphate <=> D-Xylulose 5-phosphate (R01529, EC 5.1.3.1). Catalysed by ribulose-phosphate 3-epimerase: G4V39_04100.
2-Polyprenyl-6-methoxy-1,4-benzoquinone <=> 2-Polyprenyl-3-methyl-6-methoxy-1,4-benzoquinone. 2-Polyprenyl-6-methoxy-1,4-benzoquinone + S-Adenosyl-L-methionine <=> 2-Polyprenyl-3-methyl-6-methoxy-1,4-benzoquinone + S-Adenosyl-L-homocysteine (R08774). Catalysed by demethylmenaquinone methyltransferase / 2-methoxy-6-polyprenyl-1,4-benzoquinol methylase: G4V39_03345.
D-Fructose 6-phosphate <=> D-Fructose 1,6-bisphosphate. ATP + D-Fructose 6-phosphate <=> ADP + D-Fructose 1,6-bisphosphate (R00756, EC 2.7.1.11). Catalysed by 6-phosphofructokinase 1: G4V39_08075.
D-Fructose 1,6-bisphosphate <=> Glycerone phosphate + D-Glyceraldehyde 3-phosphate (R01068, EC 4.1.2.13). Catalysed by fructose 1,6-bisphosphate aldolase/phosphatase: G4V39_04895; fructose-bisphosphate aldolase, class I: G4V39_04905.
D-Glyceraldehyde 3-phosphate <=> Glycerone phosphate (R01015, EC 5.3.1.1). Catalysed by triosephosphate isomerase (TIM): G4V39_05405.
D-Glyceraldehyde 3-phosphate <=> 3-Phospho-D-glyceroyl phosphate. D-Glyceraldehyde 3-phosphate + Orthophosphate + NAD+ <=> 3-Phospho-D-glyceroyl phosphate + NADH + H+ (R01061, EC 1.2.1.12). Catalysed by glyceraldehyde 3-phosphate dehydrogenase (phosphorylating): G4V39_05415, gap (G4V39_05425).
D-Glyceraldehyde 3-phosphate + D-Fructose 6-phosphate <=> D-Erythrose 4-phosphate + D-Xylulose 5-phosphate. D-Fructose 6-phosphate + D-Glyceraldehyde 3-phosphate <=> D-Erythrose 4-phosphate + D-Xylulose 5-phosphate (R01067, EC 2.2.1.1). Catalysed by transketolase: G4V39_08230, G4V39_08735.
D-Glyceraldehyde 3-phosphate + Sedoheptulose 7-phosphate <=> D-Xylulose 5-phosphate + D-Ribose 5-phosphate. Sedoheptulose 7-phosphate + D-Glyceraldehyde 3-phosphate <=> D-Ribose 5-phosphate + D-Xylulose 5-phosphate (R01641, EC 2.2.1.1). Catalysed by transketolase: G4V39_08230, G4V39_08735.
D-Ribose 5-phosphate <=> 5-Phospho-alpha-D-ribose 1-diphosphate. ATP + D-Ribose 5-phosphate <=> AMP + 5-Phospho-alpha-D-ribose 1-diphosphate (R01049, EC 2.7.6.1). Catalysed by ribose-phosphate pyrophosphokinase: G4V39_08895.
D-Ribose 5-phosphate <=> D-Ribulose 5-phosphate (R01056, EC 5.3.1.6). Catalysed by ribose 5-phosphate isomerase B: rpiB (G4V39_07910).
D-Glyceraldehyde 3-phosphate + Sedoheptulose 7-phosphate <=> D-Erythrose 4-phosphate + D-Fructose 6-phosphate. Sedoheptulose 7-phosphate + D-Glyceraldehyde 3-phosphate <=> D-Erythrose 4-phosphate + D-Fructose 6-phosphate (R08575, EC 2.2.1.2). Catalysed by transaldolase: fsa (G4V39_06710).
D-Fructose 6-phosphate <=> D-Fructose 1,6-bisphosphate. D-Fructose 1,6-bisphosphate + H2O <=> D-Fructose 6-phosphate + Orthophosphate (R00762, EC 3.1.3.11). Catalysed by fructose 1,6-bisphosphate aldolase/phosphatase: G4V39_04895.
Indole <=> L-Tryptophan. L-Serine + Indole <=> L-Tryptophan + H2O (R00674, EC 4.2.1.20). Catalysed by tryptophan synthase alpha chain: G4V39_04325; tryptophan synthase beta chain: trpB; tryptophan synthase beta chain: G4V39_06390.
S-Adenosyl-L-methionine <=> S-Adenosylmethioninamine. S-Adenosyl-L-methionine + H+ <=> S-Adenosylmethioninamine + CO2 (R00178, EC 4.1.1.50). Catalysed by S-adenosylmethionine decarboxylase: speD (G4V39_01020), speD (G4V39_03915).
N1-(3-Aminopropyl)agmatine <=> Spermidine. N1-(3-Aminopropyl)agmatine + H2O <=> Spermidine + Urea (R10347, EC 3.5.3.24). Catalysed by N1-aminopropylagmatine ureohydrolase: speB (G4V39_01025).
Isocitrate <=> Oxalosuccinate. Isocitrate + NADP+ <=> Oxalosuccinate + NADPH + H+ (R01899, EC 1.1.1.42). Catalysed by isocitrate dehydrogenase: icd (G4V39_02185).
Oxalosuccinate <=> 2-Oxoglutarate. Oxalosuccinate <=> 2-Oxoglutarate + CO2 (R00268, EC 1.1.1.42). Catalysed by isocitrate dehydrogenase: icd.
(S)-Malate <=> Fumarate. (S)-Malate <=> Fumarate + H2O (R01082, EC 4.2.1.2). Catalysed by fumarate hydratase subunit alpha: G4V39_06535; fumarate hydratase subunit beta: G4V39_06530.
D-Glucose 1-phosphate <=> alpha-D-Glucose 6-phosphate (R00959, EC 5.4.2.2). Catalysed by phosphomannomutase / phosphoglucomutase: G4V39_08570.
alpha-D-Glucose 6-phosphate <=> beta-D-Glucose 6-phosphate (R02739, EC 5.3.1.9). Catalysed by glucose-6-phosphate isomerase: G4V39_04960.
alpha-D-Glucose 6-phosphate <=> beta-D-Fructose 6-phosphate (R02740, EC 5.3.1.9). Catalysed by glucose-6-phosphate isomerase: G4V39_04960.
alpha-D-Glucose 6-phosphate <=> D-Fructose 6-phosphate (R13199, EC 5.3.1.9). Catalysed by glucose-6-phosphate isomerase: G4V39_04960.
D-Glucose 1-phosphate <=> D-Glucose 6-phosphate (R08639, EC 5.4.2.2). Catalysed by phosphomannomutase / phosphoglucomutase: G4V39_08570.
D-Glucose 6-phosphate <=> D-Glucose. ATP + D-Glucose <=> ADP + D-Glucose 6-phosphate (R00299, EC 2.7.1.2). Catalysed by glucokinase: glk (G4V39_07045).
D-Glucose 6-phosphate <=> D-Fructose 6-phosphate (R00771, EC 5.3.1.9). Catalysed by glucose-6-phosphate isomerase: G4V39_04960.
D-Glucose 6-phosphate <=> 1D-myo-Inositol 3-phosphate (R07324, EC 5.5.1.4). Catalysed by myo-inositol-1-phosphate synthase: G4V39_04755.
1D-myo-Inositol 3-phosphate <=> myo-Inositol. 1D-myo-Inositol 3-phosphate + H2O <=> myo-Inositol + Orthophosphate (R01187, EC 3.1.3.25). Catalysed by myo-inositol-1(or 4)-monophosphatase: G4V39_04220.
Starch <=> D-Glucose 1-phosphate. Starch + Orthophosphate <=> Amylose + D-Glucose 1-phosphate (R02111, EC 2.4.1.1). Catalysed by glycogen phosphorylase: G4V39_09035; 4-alpha-glucanotransferase: G4V39_06750.
L-Homoserine <=> O-Succinyl-L-homoserine. Succinyl-CoA + L-Homoserine <=> CoA + O-Succinyl-L-homoserine (R01777, EC 2.3.1.46). Catalysed by homoserine O-acetyltransferase/O-succinyltransferase: G4V39_05845.
Aminofructose 6-phosphate <=> Iminoerythrose 4-phosphate. Aminofructose 6-phosphate + D-Ribose 5-phosphate <=> Iminoerythrose 4-phosphate + Sedoheptulose 7-phosphate (R06590, EC 2.2.1.1). Catalysed by transketolase: G4V39_08230, G4V39_08735.
AMP <=> ADP. ATP + AMP <=> 2 ADP (R00127, EC 2.7.4.3). Catalysed by adenylate kinase: G4V39_00330, G4V39_03040.
IMP <=> 1-(5'-Phosphoribosyl)-5-formamido-4-imidazolecarboxamide. IMP + H2O <=> 1-(5'-Phosphoribosyl)-5-formamido-4-imidazolecarboxamide (R01127, EC 3.5.4.10). Catalysed by phosphoribosylaminoimidazolecarboxamide formyltransferase / IMP cyclohydrolase: G4V39_00055, G4V39_06635.
IMP <=> Xanthosine 5'-phosphate. IMP + NAD+ + H2O <=> Xanthosine 5'-phosphate + NADH + H+ (R01130, EC 1.1.1.205). Catalysed by IMP dehydrogenase: guaB (G4V39_10825).
Xanthosine 5'-phosphate <=> Xanthine. Xanthosine 5'-phosphate + Diphosphate <=> Xanthine + 5-Phospho-alpha-D-ribose 1-diphosphate (R02142, EC 2.4.2.8). Catalysed by hypoxanthine phosphoribosyltransferase: hpt (G4V39_09485).
Xanthosine 5'-phosphate <=> Xanthosine. Xanthosine 5'-phosphate + H2O <=> Xanthosine + Orthophosphate (R02719, EC 3.1.3.5). Catalysed by 5'-nucleotidase: G4V39_03540; 5'/3'-nucleotidase: surE (G4V39_06305).
Xanthosine <=> Xanthine. Xanthosine + Orthophosphate <=> Xanthine + alpha-D-Ribose 1-phosphate (R02297, EC 2.4.2.1). Catalysed by purine-nucleoside phosphorylase: G4V39_07440.
Sulfate <=> Adenylyl sulfate. ATP + Sulfate <=> Diphosphate + Adenylyl sulfate (R00529, EC 2.7.7.4). Catalysed by sulfate adenylyltransferase: sat (G4V39_03270).
L-Asparagine <=> L-Aspartate. ATP + L-Aspartate + L-Glutamine + H2O <=> AMP + Diphosphate + L-Asparagine + L-Glutamate (R00578, EC 6.3.5.4). Catalysed by asparagine synthase (glutamine-hydrolysing): asnB (G4V39_00135), asnB (G4V39_02075), asnB (G4V39_09005), asnB (G4V39_10015), G4V39_10135.
N-Acetylornithine <=> L-Ornithine. N-Acetylornithine + H2O <=> Acetate + L-Ornithine (R00669, EC 3.5.1.16). Catalysed by acetylornithine deacetylase: G4V39_11130.
5-Phosphoribosylamine <=> 5-Phospho-alpha-D-ribose 1-diphosphate. 5-Phosphoribosylamine + Diphosphate + L-Glutamate <=> L-Glutamine + 5-Phospho-alpha-D-ribose 1-diphosphate + H2O (R01072, EC 2.4.2.14). Catalysed by amidophosphoribosyltransferase: purF (G4V39_02880).
L-Leucine <=> 4-Methyl-2-oxopentanoate. L-Leucine + 2-Oxoglutarate <=> 4-Methyl-2-oxopentanoate + L-Glutamate (R01090, EC 2.6.1.42). Catalysed by branched-chain amino acid aminotransferase: G4V39_00320.
beta-D-Glucose <=> beta-D-Glucose 6-phosphate. ATP + beta-D-Glucose <=> ADP + beta-D-Glucose 6-phosphate (R01600, EC 2.7.1.2). Catalysed by glucokinase: glk.
Apo-[acyl-carrier protein] <=> Acyl-carrier protein. CoA + Apo-[acyl-carrier protein] <=> Adenosine 3',5'-bisphosphate + Acyl-carrier protein (R01625, EC 2.7.8.7). Catalysed by holo-[acyl-carrier protein] synthase: G4V39_10215.
alpha-D-Glucose <=> alpha-D-Glucose 6-phosphate. ATP + alpha-D-Glucose <=> ADP + alpha-D-Glucose 6-phosphate (R01786, EC 2.7.1.2). Catalysed by glucokinase: glk.
N-Acetylornithine <=> N-Acetyl-L-glutamate 5-semialdehyde. N-Acetylornithine + 2-Oxoglutarate <=> N-Acetyl-L-glutamate 5-semialdehyde + L-Glutamate (R02283, EC 2.6.1.11). Catalysed by acetylornithine/N-succinyldiaminopimelate aminotransferase: G4V39_04980.
5-Phosphoribosylamine <=> 5'-Phosphoribosylglycinamide. ATP + 5-Phosphoribosylamine + Glycine <=> ADP + Orthophosphate + 5'-Phosphoribosylglycinamide (R04144, EC 6.3.4.13). Catalysed by phosphoribosylamine---glycine ligase: purD (G4V39_04270).
5'-Phosphoribosyl-N-formylglycinamide <=> 2-(Formamido)-N1-(5'-phosphoribosyl)acetamidine. ATP + 5'-Phosphoribosyl-N-formylglycinamide + L-Glutamine + H2O <=> ADP + Orthophosphate + 2-(Formamido)-N1-(5'-phosphoribosyl)acetamidine + L-Glutamate (R04463, EC 6.3.5.3). Catalysed by phosphoribosylformylglycinamidine synthase subunit PurQ / glutaminase: G4V39_02545; phosphoribosylformylglycinamidine synthase subunit PurSL: G4V39_10880.
2-(Formamido)-N1-(5'-phosphoribosyl)acetamidine <=> Aminoimidazole ribotide. ATP + 2-(Formamido)-N1-(5'-phosphoribosyl)acetamidine <=> ADP + Orthophosphate + Aminoimidazole ribotide (R04208, EC 6.3.3.1). Catalysed by phosphoribosylformylglycinamidine cyclo-ligase: G4V39_11000.
1-(5-Phospho-D-ribosyl)-5-amino-4-imidazolecarboxylate <=> 1-(5'-Phosphoribosyl)-5-amino-4-(N-succinocarboxamide)-imidazole. ATP + 1-(5-Phospho-D-ribosyl)-5-amino-4-imidazolecarboxylate + L-Aspartate <=> ADP + Orthophosphate + 1-(5'-Phosphoribosyl)-5-amino-4-(N-succinocarboxamide)-imidazole (R04591, EC 6.3.2.6). Catalysed by phosphoribosylaminoimidazole-succinocarboxamide synthase: G4V39_09400.
1-(5'-Phosphoribosyl)-5-amino-4-(N-succinocarboxamide)-imidazole <=> 1-(5'-Phosphoribosyl)-5-amino-4-imidazolecarboxamide. 1-(5'-Phosphoribosyl)-5-amino-4-(N-succinocarboxamide)-imidazole <=> Fumarate + 1-(5'-Phosphoribosyl)-5-amino-4-imidazolecarboxamide (R04559, EC 4.3.2.2). Catalysed by adenylosuccinate lyase: G4V39_06225.
1-(5'-Phosphoribosyl)-5-amino-4-imidazolecarboxamide <=> 1-(5'-Phosphoribosyl)-5-formamido-4-imidazolecarboxamide. 10-Formyltetrahydrofolate + 1-(5'-Phosphoribosyl)-5-amino-4-imidazolecarboxamide <=> Tetrahydrofolate + 1-(5'-Phosphoribosyl)-5-formamido-4-imidazolecarboxamide (R04560, EC 2.1.2.3). Catalysed by phosphoribosylaminoimidazolecarboxamide formyltransferase / IMP cyclohydrolase: G4V39_00055, G4V39_06635.
2-Octaprenyl-6-methoxy-1,4-benzoquinone <=> 2-Octaprenyl-3-methyl-6-methoxy-1,4-benzoquinone. 2-Octaprenyl-6-methoxy-1,4-benzoquinone + S-Adenosyl-L-methionine <=> 2-Octaprenyl-3-methyl-6-methoxy-1,4-benzoquinone + S-Adenosyl-L-homocysteine (R04990). Catalysed by demethylmenaquinone methyltransferase / 2-methoxy-6-polyprenyl-1,4-benzoquinol methylase: G4V39_03345.
UDP-glucose <=> D-Glucose 1-phosphate. UTP + D-Glucose 1-phosphate <=> Diphosphate + UDP-glucose (R00289, EC 2.7.7.9). Catalysed by UTP--glucose-1-phosphate uridylyltransferase: galU (G4V39_05120).
UDP-glucose <=> alpha,alpha'-Trehalose 6-phosphate. UDP-glucose + alpha-D-Glucose 6-phosphate <=> UDP + alpha,alpha'-Trehalose 6-phosphate (R02737, EC 2.4.1.15). Catalysed by trehalose 6-phosphate synthase/phosphatase: G4V39_05705.
alpha,alpha'-Trehalose 6-phosphate <=> alpha,alpha-Trehalose. alpha,alpha'-Trehalose 6-phosphate + H2O <=> alpha,alpha-Trehalose + Orthophosphate (R02778, EC 3.1.3.12). Catalysed by trehalose 6-phosphate synthase/phosphatase: G4V39_05705.

[Other genes on the map]
G4V39_05420: phosphoenolpyruvate synthase [K01006; EC 2.7.9.1]
plsX (G4V39_07870): phosphate acyltransferase PlsX [K03621; EC 2.3.1.274]

The pathway described above: Biosynthesis of secondary metabolites - Thermosulfuriphilus ammonigenes
KEGG pathway tav01110

[Modules complete in this genome]
Lysine biosynthesis, DAP aminotransferase pathway, aspartate => lysine (M00527)
Valine/isoleucine biosynthesis, pyruvate => valine / 2-oxobutanoate => isoleucine (M00019)
Cysteine biosynthesis, serine => cysteine (M00021)
Shikimate pathway, phosphoenolpyruvate + erythrose-4P => chorismate (M00022)
C10-C20 isoprenoid biosynthesis, bacteria (M00364)
Leucine biosynthesis, 2-oxoisovalerate => 2-oxoisocaproate (M00432)
Heme biosynthesis, archaea, siroheme => heme (M00847)

[Related pathways]
Glycolysis / Gluconeogenesis; Citrate cycle (TCA cycle); Pentose phosphate pathway; Ascorbate and aldarate metabolism; Mycolic acid biosynthesis; Ubiquinone and other terpenoid-quinone biosynthesis; Arginine biosynthesis; Purine metabolism; Alanine, aspartate and glutamate metabolism; Glycine, serine and threonine metabolism; Monobactam biosynthesis; Cysteine and methionine metabolism; Valine, leucine and isoleucine degradation; Valine, leucine and isoleucine biosynthesis; Lysine biosynthesis; Carbapenem biosynthesis; Histidine metabolism; Phenylalanine, tyrosine and tryptophan biosynthesis; Novobiocin biosynthesis; Cyanoamino acid metabolism; Starch and sucrose metabolism; Streptomycin biosynthesis; Glycerophospholipid metabolism; Glyoxylate and dicarboxylate metabolism; Butanoate metabolism; Riboflavin metabolism; Pantothenate and CoA biosynthesis; Porphyrin metabolism; Terpenoid backbone biosynthesis; Biosynthesis of various plant secondary metabolites
